Glycerophospholipid metabolism in Treponema pallidum subsp. pallidum
Subsystem of 161.90 (emmamglass/PATHGENN), a genome-scale metabolic model of Treponema pallidum subsp. pallidum. It holds 7 reactions and 7 genes.
The model file names no subsystems; reactions are grouped by the subsystem or pathway that their identifiers have in BiGG, VMH, KEGG or MetaCyc, so a group may be only a fragment of its pathway.
The model names genes by KEGG entries, such as tpa:TP_0602. These are probably homologs, not this organism's own genes.

1. CTP:phosphatidate cytidyltransferase, EC 2.7.7.41
   CTP + 1,2-diacyl-sn-glycerol 3-phosphate <-> PPi + CDP-diacylglycerol  (cytosol)
   Genes: tpa:TP_0602

2. CDPdiacylglycerol:sn-glycerol-3-phosphate 3-phosphatidyltransferase, EC 2.7.8.5
   Glycerol-3-phosphate + CDP-diacylglycerol <-> CMP + Phosphatidylglycerophosphate + H+  (cytosol)
   Genes: tph:TPChic_0730 or tpa:TP_0256

3. Phsophatidyl-L-serine carboxy-lyase, EC 4.1.1.65
   ps_BS + H+ <-> CO2 + Phosphatidylethanolamine  (cytosol)
   Genes: laj:A0128_11655 or lst:LSS_02669

4. Glycerophosphodiester phosphodiesterase (Glycerophosphoethanolamine), EC 3.1.4.2, 3.1.4.46
   Glycerophosphoethanolamine + H2O -> Aminoethanol + H+ + Glycerol-3-phosphate  (cytosol)
   Genes: tpa:TP_0257

5. 1.1.1.8-RXN, EC 1.1.1.94
   NAD + Glycerol-3-phosphate <-> NADH + H+ + Glycerone-phosphate  (cytosol)
   Genes: tpa:TP_1009

6. Glycerol-3-Phosphate Dehydrogenase (Nad(P)+)-(Nadp), EC 1.1.1.94
   NADP + Glycerol-3-phosphate <-> NADPH + H+ + Glycerone-phosphate  (cytosol)
   Genes: tpa:TP_1009

7. Sn-Glycero-3-Phosphocholine Glycerophosphohydrolase, EC 3.1.4.2, 3.1.4.46
   Glycerophosphocholine + H2O -> Choline + H+ + Glycerol-3-phosphate  (cytosol)
   Genes: tpa:TP_0257